AGORA 1.03 Collinsella tanakaei YIT 12063: Peptide metabolism
Organism: Collinsella tanakaei YIT 12063
18 reactions and 6 genes.

1. Hydrolysis of L-alanyl-L-aspartate
   L-alanyl-L-aspartate + Water ⇌ L-alanine + L-aspartate(1-)  (cytosol)
   Genes: (g.27481.CDS.1186 or g.27481.CDS.1043) or (g.27481.CDS.165 or g.27481.CDS.1887 or g.27481.CDS.161) or g.27481.CDS.1118

2. Hydrolysis of L-alanyl-L-glutamine
   L-alanyl-L-glutamine + Water ⇌ L-alanine + L-glutamine  (cytosol)
   Genes: (g.27481.CDS.1186 or g.27481.CDS.1043) or (g.27481.CDS.165 or g.27481.CDS.161 or g.27481.CDS.1887) or g.27481.CDS.1118

3. Hydrolysis of L-alanyl-L-glutamate
   L-alanyl-L-glutamate + Water ⇌ L-alanine + L-glutamate(1-)  (cytosol)
   Genes: (g.27481.CDS.1186 or g.27481.CDS.1043) or (g.27481.CDS.165 or g.27481.CDS.161 or g.27481.CDS.1887) or g.27481.CDS.1118

4. Hydrolysis of L-alanylglycine
   L-alanylglycine + Water ⇌ L-alanine + Glycine  (cytosol)
   Genes: (g.27481.CDS.1186 or g.27481.CDS.1043) or (g.27481.CDS.165 or g.27481.CDS.1887 or g.27481.CDS.161) or g.27481.CDS.1118

5. Hydrolysis of L-alanyl-L-histidine
   L-alanyl-L-histidine + Water ⇌ L-alanine + L-histidine  (cytosol)
   Genes: (g.27481.CDS.1186 or g.27481.CDS.1043) or (g.27481.CDS.161 or g.27481.CDS.1887 or g.27481.CDS.165) or g.27481.CDS.1118

6. Hydrolysis of L-alanyl-L-leucine
   L-alanyl-L-leucine + Water ⇌ L-alanine + L-leucine  (cytosol)
   Genes: (g.27481.CDS.1186 or g.27481.CDS.1043) or (g.27481.CDS.1887 or g.27481.CDS.161 or g.27481.CDS.165) or g.27481.CDS.1118

7. Hydrolysis of L-alanyl-L-threonine
   L-alanyl-L-threonine + Water ⇌ L-alanine + L-threonine  (cytosol)
   Genes: (g.27481.CDS.1186 or g.27481.CDS.1043) or (g.27481.CDS.161 or g.27481.CDS.1887 or g.27481.CDS.165) or g.27481.CDS.1118

8. Hydrolysis of L-methionyl-L-alanine
   Water + L-methionyl-L-alanine ⇌ L-alanine + L-methionine  (cytosol)
   Genes: (g.27481.CDS.1043 or g.27481.CDS.1186) or (g.27481.CDS.165 or g.27481.CDS.1887 or g.27481.CDS.161) or g.27481.CDS.1118

9. Hydrolysis of Glycyl-L-methionine
   Glycyl-L-methionine + Water ⇌ Glycine + L-methionine  (cytosol)
   Genes: (g.27481.CDS.1186 or g.27481.CDS.1043) or (g.27481.CDS.161 or g.27481.CDS.1887 or g.27481.CDS.165) or g.27481.CDS.1118

10. Hydrolysis of Glycyl-L-asparagine
   Glycyl-L-asparagine + Water ⇌ L-asparagine + Glycine  (cytosol)
   Genes: (g.27481.CDS.1043 or g.27481.CDS.1186) or (g.27481.CDS.161 or g.27481.CDS.1887 or g.27481.CDS.165) or g.27481.CDS.1118

11. Hydrolysis of Glycyl-L-aspartate
   Glycyl-L-aspartate + Water ⇌ L-aspartate(1-) + Glycine  (cytosol)
   Genes: (g.27481.CDS.1186 or g.27481.CDS.1043) or (g.27481.CDS.165 or g.27481.CDS.161 or g.27481.CDS.1887) or g.27481.CDS.1118

12. Hydrolysis of Glycyl-L-glutamine
   Glycyl-L-glutamine + Water ⇌ L-glutamine + Glycine  (cytosol)
   Genes: (g.27481.CDS.1186 or g.27481.CDS.1043) or (g.27481.CDS.1887 or g.27481.CDS.161 or g.27481.CDS.165) or g.27481.CDS.1118

13. Hydrolysis of Glycyl-L-glutamate
   Glycyl-L-glutamate + Water ⇌ L-glutamate(1-) + Glycine  (cytosol)
   Genes: (g.27481.CDS.1186 or g.27481.CDS.1043) or (g.27481.CDS.165 or g.27481.CDS.161 or g.27481.CDS.1887) or g.27481.CDS.1118

14. Hydrolysis of Glycylleucine, EC 3.4.11.2
   Glycylleucine + Water ⇌ Glycine + L-leucine  (cytosol)
   Genes: (g.27481.CDS.1186 or g.27481.CDS.1043) or (g.27481.CDS.1887 or g.27481.CDS.161 or g.27481.CDS.165) or g.27481.CDS.1118

15. Hydrolysis of Glycylphenylalanine, EC 3.4.11.2, 3.4.13
   Glycylphenylalanine + Water ⇌ Glycine + L-phenylalanine  (cytosol)
   Genes: (g.27481.CDS.1186 or g.27481.CDS.1043) or (g.27481.CDS.1887 or g.27481.CDS.161 or g.27481.CDS.165) or g.27481.CDS.1118

16. Hydrolysis of Prolylglycine, EC 3.4.13.18
   Glycylproline + Water ⇌ Glycine + L-proline  (cytosol)
   Genes: (g.27481.CDS.1186 or g.27481.CDS.1043) or (g.27481.CDS.1887 or g.27481.CDS.161 or g.27481.CDS.165) or g.27481.CDS.1118

17. Hydrolysis of Glycyl-L-tyrosine
   Glycyl-L-tyrosine + Water ⇌ Glycine + L-tyrosine  (cytosol)
   Genes: (g.27481.CDS.1043 or g.27481.CDS.1186) or (g.27481.CDS.161 or g.27481.CDS.1887 or g.27481.CDS.165) or g.27481.CDS.1118

18. Gly-Cys aminopeptidase
   Gly-Cys + Water → L-cysteine + Glycine  (cytosol)
   Genes: (g.27481.CDS.1043 or g.27481.CDS.1186) or (g.27481.CDS.165 or g.27481.CDS.1887 or g.27481.CDS.161) or g.27481.CDS.1118